Generated by homology with MetaCyc database (JunGeng/Microbiota-D3): L-valine biosynthesis
Organism: an organism or community that the file does not name
3 reactions and 10 genes.

reaction | equation | compartment | EC | gene rule | PMID
valine transaminase;L-valine:2-oxoglutarate aminotransferase;branched chain amino acid transaminase | 2-oxoglutarate + L-valine ⇌ 3-methyl-2-oxobutanoate + L-glutamate | system | 2.6.1.42 | WP_003499213.1 | -
pyruvate:pyruvate acetaldehydetransferase (decarboxylating);alpha-acetolactate synthase;(S)-2-acetolactate synthase | H+ + 2 pyruvate → (S)-2-acetolactate + CO2 | system | 2.2.1.6 | WP_003498851.1 or WP_003498853.1 or WP_003499110.1 or WP_003501384.1 or WP_003501449.1 or WP_003504756.1 or WP_003504768.1 or WP_009299222.1 | -
(R)-2,3-dihydroxy-3-methylbutanoate isomeroreductase;(2R)-2,3-dihydroxy-3-methylbutanoate:NADP+ oxidoreductase (isomerizing) | (S)-2-acetolactate + NADPH + H+ → (2R)-2,3-dihydroxy-3-methylbutanoate + NADP+ | system | 1.1.1.86 | WP_003503369.1 | -

Genes: WP_003499213.1, WP_003498851.1, WP_003498853.1, WP_003499110.1, WP_003501384.1, WP_003501449.1, WP_003504756.1, WP_003504768.1, WP_009299222.1, WP_003503369.1